Amino sugar and nucleotide sugar metabolism in Lactobacillus acidophilus
Subsystem of Lactobacillus acidophilus strain LA1 (Tjmoutinho/Lactobacillus), a genome-scale metabolic model of Lactobacillus acidophilus. It holds 12 reactions and 11 genes.
The model file names no subsystems; reactions are grouped by the subsystem or pathway that their identifiers have in BiGG, VMH, KEGG or MetaCyc, so a group may be only a fragment of its pathway.

1. CDP-3,6-dideoxy-D-glucose 2-epimerase (rxn02975_c), EC 5.1.3.10
   CDPparatose <-> CDPtyvelose  (cytosol)
   Genes: 1579__SBML_DOTPSBML_DOT__peg_._1671 or 1579__SBML_DOTPSBML_DOT__peg_._600

2. N-Acetyl-D-glucosamine-6-phosphate amidohydrolase (rxn01484_c), EC 3.5.1.25
   H2O + N-Acetyl-D-glucosamine 6-phosphate <-> Acetate + D-Glucosamine phosphate  (cytosol)
   Genes: 1579__SBML_DOTPSBML_DOT__peg_._141

3. D-glucosamine-6-phosphate aminohydrolase (ketol isomerizing) (rxn00552_c), EC 3.5.99.6
   H2O + D-Glucosamine phosphate -> NH3 + D-fructose-6-phosphate  (cytosol)
   Genes: 1579__SBML_DOTPSBML_DOT__peg_._1888

4. D-Glucosamine 1-phosphate 1,6-phosphomutase (rxn01485_c), EC 5.4.2.10
   D-Glucosamine1-phosphate <-> D-Glucosamine phosphate  (cytosol)
   Genes: 1579__SBML_DOTPSBML_DOT__peg_._692

5. UDP-N-acetylmuramate:NADP+ oxidoreductase (rxn02285_c), EC 1.1.1.158, 1.3.1.98
   NADP + UDP-MurNAc <-> NADPH + H+ + UDP-N-acetylglucosamine enolpyruvate  (cytosol)
   Genes: 1579__SBML_DOTPSBML_DOT__peg_._685

6. Phosphoenolpyruvate:UDP-N-acetyl-D-glucosamine 1-carboxyvinyl-transferase (rxn00461_c), EC 2.5.1.7
   UDP-N-acetylglucosamine + Phosphoenolpyruvate <-> Phosphate + UDP-N-acetylglucosamine enolpyruvate  (cytosol)
   Genes: 1579__SBML_DOTPSBML_DOT__peg_._224

7. Acetyl-CoA:D-glucosamine-1-phosphate N-acetyltransferase (rxn03638_c), EC 2.3.1.157
   Acetyl-CoA + D-Glucosamine1-phosphate -> CoA + H+ + N-Acetyl-D-glucosamine1-phosphate  (cytosol)
   Genes: 1579__SBML_DOTPSBML_DOT__peg_._209 and 1579__SBML_DOTPSBML_DOT__peg_._209

8. UTP:N-acetyl-alpha-D-glucosamine-1-phosphate uridylyltransferase (rxn00293_c), EC 2.7.7.23
   UTP + N-Acetyl-D-glucosamine1-phosphate <-> PPi + UDP-N-acetylglucosamine  (cytosol)
   Genes: (1579__SBML_DOTPSBML_DOT__peg_._209 and 1579__SBML_DOTPSBML_DOT__peg_._209) or 1579__SBML_DOTPSBML_DOT__peg_._660

9. UDP-N-acetyl-D-glucosamine 2-epimerase (rxn00292_c), EC 3.2.1.183, 5.1.3.14
   H2O + UDP-N-acetylglucosamine -> UDP + N-Acetyl-D-mannosamine  (cytosol)
   Genes: 1579__SBML_DOTPSBML_DOT__peg_._1671 or 1579__SBML_DOTPSBML_DOT__peg_._600

10. UDP-N-acetyl-D-glucosamine 4-epimerase (rxn00295_c), EC 5.1.3.2, 5.1.3.7
   UDP-N-acetylglucosamine <-> UDP-N-acetyl-D-galactosamine  (cytosol)
   Genes: 1579__SBML_DOTPSBML_DOT__peg_._1418

11. UDP-N-acetyl-D-glucosamine 2-epimerase (rxn00297_c), EC 5.1.3.14
   UDP-N-acetylglucosamine <-> UDP-N-acetyl-D-mannosamine  (cytosol)
   Genes: 1579__SBML_DOTPSBML_DOT__peg_._1671 or 1579__SBML_DOTPSBML_DOT__peg_._600

12. ATP:D-galacturonate 1-phosphotransferase (rxn01455_c), EC 2.7.1.44
   ATP + D-Galacturonate <-> ADP + H+ + D-Galacturonate 1-phosphate  (cytosol)
   Genes: 1579__SBML_DOTPSBML_DOT__peg_._558

Genes: 1579__SBML_DOTPSBML_DOT__peg_._1671, 1579__SBML_DOTPSBML_DOT__peg_._600, 1579__SBML_DOTPSBML_DOT__peg_._1418, 1579__SBML_DOTPSBML_DOT__peg_._141, 1579__SBML_DOTPSBML_DOT__peg_._1888, 1579__SBML_DOTPSBML_DOT__peg_._685, 1579__SBML_DOTPSBML_DOT__peg_._224, 1579__SBML_DOTPSBML_DOT__peg_._209, 1579__SBML_DOTPSBML_DOT__peg_._558, 1579__SBML_DOTPSBML_DOT__peg_._692, 1579__SBML_DOTPSBML_DOT__peg_._660